blankName (saracardoso/Metabolic_Models): Ascorbate and aldarate metabolism
Organism: Homo sapiens
11 reactions and 8 genes.

1. MAR06393
   hydroxide + monodehydroascorbate -> dehydroascorbic acid + H2O  (cytosol)
   Evidence: PMID 11160563

2. MAR06394, EC 1.8.5.-
   ascorbate + lipoic acid <-> dehydroascorbic acid + dihydrolipoate  (cytosol)
   Evidence: PMID 11160563

3. MAR06396
   dehydroascorbic acid + H+ + NADPH -> ascorbate + NADP+  (cytosol)
   Genes: GLRX2 or GLRX

4. MAR08619
   ascorbate + 2 H+ + 2 O2- -> dehydroascorbic acid + 2 H2O2  (cytosol)

5. MAR08620
   dehydroascorbic acid + 2 GSH -> ascorbate + GSSG  (cytosol) Closed in the default model.

6. MAR08621
   dehydroascorbic acid + H2O -> 2,3-diketo-L-gulonate  (cytosol) Closed in the default model.

7. MAR08624
   2,3-diketo-L-gulonate + H2O2 -> 2 H+ + oxalate + threonate  (cytosol) Closed in the default model.

8. MAR08345
   D-glucurono-6,3-lactone + H2O -> glucuronate + H+  (endoplasmic reticulum) Closed in the default model.

9. MAR08346
   H2O + L-gulono-1,4-lactone -> H+ + L-gulonate  (endoplasmic reticulum)
   Genes: RGN Closed in the default model.

10. MAR08348
   D-glucurono-6,3-lactone + H+ + NADPH -> L-gulono-1,4-lactone + NADP+  (cytosol) Closed in the default model.

11. MAR08349, EC 1.2.1.3
   D-glucurono-6,3-lactone + 2 H2O + NAD+ -> D-glucarate + 3 H+ + NADH  (cytosol)
   Genes: ALDH3A2 or ALDH2 or ALDH1B1 or ALDH9A1 or ALDH7A1 Closed in the default model.

Genes: GLRX2, GLRX, RGN, ALDH3A2, ALDH2, ALDH1B1, ALDH9A1, ALDH7A1